One subsystem of Path2Models BMID000000142334, a genome-scale metabolic model of Shigella flexneri serotype X (strain 2002017): 43 reactions and 50 genes.
The model assigns no subsystems; reactions are grouped by the KEGG pathway of their KEGG reaction, so a group may be only a fragment of its pathway. Arrows are two-way because the pipeline did not curate directions.

reaction | equation | compartment | EC | gene rule | PMID
D-fructose-1,6-bisphosphate D-glyceraldehyde-3-phosphate-lyase (glycerone-phosphate-forming) | D-fructofuranose 1,6-bisphosphate(4-) <-> D-glyceraldehyde 3-phosphate + glycerone phosphate | intracellular | 4.1.2.13 | SFxv_2388 or SFxv_3189 | -
D-glyceraldehyde-3-phosphate:NAD+ oxidoreductase (phosphorylating) | H(+) + NADH(2-) + 3-phosphonato-D-glyceroyl phosphate(4-) <-> D-glyceraldehyde 3-phosphate + NAD(+) + phosphate | intracellular | 1.2.1.12, 1.2.1.13, 1.2.1.59 | SFxv_1630 | -
D-glyceraldehyde-3-phosphate aldose-ketose-isomerase | glycerone phosphate <-> D-glyceraldehyde 3-phosphate | intracellular | 5.3.1.1 | SFxv_4358 | -
D-glyceraldehyde-3-phosphate:NADP+ oxidoreductase (phosphorylating) | H(+) + 3-phosphonato-D-glyceroyl phosphate(4-) + NADPH <-> NADP(+) + D-glyceraldehyde 3-phosphate + phosphate | intracellular | 1.2.1.13, 1.2.1.59 | SFxv_1630 | -
Ethanol:NADP+ oxidoreductase | H(+) + NADPH + acetaldehyde <-> ethanol + NADP(+) | intracellular | 1.1.1.1, 1.1.1.184, 1.1.1.191, 1.1.1.2, 1.1.1.21, 1.1.1.215, 1.1.1.263, 1.1.1.265, 1.1.1.283, 1.1.1.71, 1.1.1.72, 1.1.1.79, 1.1.1.91 | SFxv_1413 or SFxv_1955 or SFxv_3953 | -
ethanol:NAD+ oxidoreductase | H(+) + NADH(2-) + acetaldehyde <-> ethanol + NAD(+) | intracellular | 1.1.1.1, 1.1.1.6, 1.1.1.71, 1.1.1.78 | SFxv_1413 or SFxv_1955 or SFxv_3953 | -
ethanol:cytochrome c oxidoreductase | 2 H(+) + 2 ferrocytochrome c + acetaldehyde <-> 2 ferricytochrome c + ethanol | intracellular | 1.1.2.8 | SFxv_1413 or SFxv_1955 or SFxv_3953 | -
ethanol:cytochrome c oxidoreductase | 2 H(+) + 2 a reduced cytochrome cL + acetaldehyde <-> ethanol + 2 Cytochrome cL | intracellular | 1.1.2.7 | SFxv_1413 or SFxv_1955 or SFxv_3953 | -
enzyme N6-(dihydrolipoyl)lysine:NAD+ oxidoreductase | H(+) + NADH(2-) + Enzyme N6-(lipoyl)lysine <-> dihydrolipoylprotein + NAD(+) | intracellular | 1.8.1.4 | SFxv_0119 or SFxv_0628 or SFxv_0629 or SFxv_0117 or SFxv_0118 | -
acetyl-CoA:enzyme N6-(dihydrolipoyl)lysine S-acetyltransferase | dihydrolipoylprotein + acetyl-CoA(4-) <-> CoA + [Dihydrolipoyllysine-residue acetyltransferase] S-acetyldihydrolipoyllysine | intracellular | 2.3.1.12 | SFxv_0118 or SFxv_0117 or SFxv_0119 | -
R03270 | H(+) + [Dihydrolipoyllysine-residue acetyltransferase] S-acetyldihydrolipoyllysine + Thiamine diphosphate <-> 2-Hydroxyethyl-ThPP + Enzyme N6-(lipoyl)lysine | intracellular | 1.2.4.1 | SFxv_0117 or SFxv_0118 or SFxv_0119 | -
pyruvate:thiamin diphosphate acetaldehydetransferase (decarboxylating) | H(+) + H(+) + pyruvate + Thiamine diphosphate <-> CO(2) + 2-Hydroxyethyl-ThPP | intracellular | 1.2.4.1, 2.2.1.6, 4.1.1.1 | SFxv_0117 or SFxv_0076 or SFxv_0077 or SFxv_4122 or SFxv_4123 or SFxv_4189 or SFxv_4190 or SFxv_0118 or SFxv_0119 | -
ATP:oxaloacetate carboxy-lyase (transphosphorylating;phosphoenolpyruvate-forming) | CO(2) + ADP + phosphoenolpyruvate <-> ATP + oxaloacetate | intracellular | 4.1.1.49 | SFxv_3735 or SFxv_4396 | -
GTP:oxaloacetate carboxy-lyase (adding GTP;phosphoenolpyruvate-forming) | H(+) + oxaloacetate + GTP <-> CO(2) + GDP(2-) + phosphoenolpyruvate | intracellular | 4.1.1.32 | SFxv_3735 or SFxv_4396 | -
pyruvate:ferredoxin 2-oxidoreductase (CoA-acetylating) | H(+) + CO(2) + reduced ferredoxin + acetyl-CoA(4-) <-> CoA + oxidized ferredoxin + pyruvate | intracellular | 1.2.7.-, 1.2.7.1 | SFxv_0117 or SFxv_0118 or SFxv_0119 or SFxv_0843 or SFxv_3461 or SFxv_4391 or SFxv_2038 | -
ATP:pyruvate 2-O-phosphotransferase | pyruvate + ATP <-> H(+) + ADP + phosphoenolpyruvate | intracellular | 2.7.1.40 | SFxv_1912 or SFxv_2088 or SFxv_2819 or SFxv_1712 | -
2-phospho-D-glycerate hydro-lyase (phosphoenolpyruvate-forming) | H2O + phosphoenolpyruvate <-> 2-phospho-D-glycerate | intracellular | 4.2.1.11 | SFxv_3065 | -
2-Phospho-D-glycerate 2,3-phosphomutase | 3-phospho-D-glycerate <-> 2-phospho-D-glycerate | intracellular | 5.4.2.1, 5.4.2.4 | SFxv_0605 or SFxv_3979 or SFxv_4821 | -
ITP:oxaloacetate carboxy-lyase (adding ITP; phosphoenolpyruvate-forming) | H(+) + CO(2) + phosphoenolpyruvate + IDP <-> ITP(3-) + oxaloacetate | intracellular | 4.1.1.32, 4.1.1.49 | SFxv_3735 or SFxv_4396 | -
(S)-Lactate:NAD+ oxidoreductase | H(+) + NADH(2-) + pyruvate <-> (S)-lactate + NAD(+) | intracellular | 1.1.1.27 | SFxv_3972 | -
ATP:D-fructose-6-phosphate 1-phosphotransferase | H(+) + D-fructofuranose 1,6-bisphosphate(4-) + ADP <-> ATP + beta-D-fructofuranose 6-phosphate(2-) | intracellular | 2.7.1.11 | SFxv_1690 or SFxv_4355 or SFxv_4364 or SFxv_4643 | -
D-Fructose-1,6-bisphosphate 1-phosphohydrolase | H2O + D-fructofuranose 1,6-bisphosphate(4-) <-> beta-D-fructofuranose 6-phosphate(2-) + phosphate | intracellular | 3.1.3.11 | SFxv_4364 or SFxv_4643 or SFxv_1690 or SFxv_4355 | -
alpha-D-Glucose 6-phosphate ketol-isomerase | beta-D-fructofuranose 6-phosphate(2-) <-> alpha-D-glucose 6-phosphate(2-) | intracellular | 5.3.1.9 | SFxv_4557 | -
Protein-N(pai)-phosphohistidine:sugar N(pai)-phosphotransferase | 2 H(+) + alpha-D-glucose 6-phosphate(2-) + Protein histidine <-> D-glucopyranose + Protein N(pi)-phospho-L-histidine | intracellular | 2.7.1.69 | SFxv_1257 or SFxv_1847 or SFxv_2721 | -
Protein-N(pai)-phosphohistidine:sugar N(pai)-phosphotransferase | 2 H(+) + arbutin 6-phosphate + Protein histidine <-> hydroquinone O-beta-D-glucopyranoside + Protein N(pi)-phospho-L-histidine | intracellular | 2.7.1.69 | SFxv_2721 or SFxv_4110 | -
Protein-N(pai)-phosphohistidine:sugar N(pai)-phosphotransferase | 2 H(+) + salicin-6-phosphate + Protein histidine <-> salicin + Protein N(pi)-phospho-L-histidine | intracellular | 2.7.1.69 | SFxv_2721 | -
alpha-D-Glucose 1-phosphate 1,6-phosphomutase | alpha-D-glucose 6-phosphate(2-) <-> alpha-D-glucose 1-phosphate(2-) | intracellular | 5.4.2.10, 5.4.2.2, 5.4.2.5, 5.4.2.6, 5.4.2.8 | SFxv_0667 | -
alpha-D-glucose-1-phosphate phosphohydrolase | H2O + alpha-D-glucose 1-phosphate(2-) <-> phosphate + alpha-D-glucose | intracellular | 3.1.3.10 | SFxv_1091 | -
D-glucose 1-epimerase | beta-D-glucose <-> alpha-D-glucose | intracellular | 5.1.3.3 | SFxv_0604 | -
ATP:alpha-D-glucose 6-phosphotransferase | H(+) + alpha-D-glucose 6-phosphate(2-) + ADP <-> ATP + alpha-D-glucose | intracellular | 2.7.1.1, 2.7.1.2 | SFxv_2701 | -
alpha-D-Glucose 6-phosphate phosphohydrolase | H2O + alpha-D-glucose 6-phosphate(2-) <-> phosphate + alpha-D-glucose | intracellular | 3.1.3.9 | SFxv_2701 | -
Polyphosphate:D-glucose 6-phosphotransferase | an oligophosphate + alpha-D-glucose <-> an oligophosphate + alpha-D-glucose 6-phosphate(2-) | intracellular | 2.7.1.63 | SFxv_2701 | -
Polyphosphate:D-glucose 6-phosphotransferase | beta-D-glucose + an oligophosphate <-> an oligophosphate + beta-D-glucose 6-phosphate(2-) | intracellular | 2.7.1.63 | SFxv_2701 | -
D-glucose-6-phosphate aldose-ketose-isomerase | beta-D-fructofuranose 6-phosphate(2-) <-> beta-D-glucose 6-phosphate(2-) | intracellular | 5.3.1.9 | SFxv_4557 | -
ATP:beta-D-glucose 6-phosphotransferase | H(+) + beta-D-glucose 6-phosphate(2-) + ADP <-> beta-D-glucose + ATP | intracellular | 2.7.1.1, 2.7.1.2 | SFxv_2701 | -
ADP:D-glucose 6-phosphotransferase | H(+) + AMP + beta-D-glucose 6-phosphate(2-) <-> beta-D-glucose + ADP | intracellular | 2.7.1.147 | SFxv_2701 | -
alpha-D-Glucose 6-phosphate ketol-isomerase | alpha-D-glucose 6-phosphate(2-) <-> beta-D-glucose 6-phosphate(2-) | intracellular | 5.1.3.15, 5.3.1.9 | SFxv_4557 or SFxv_1629 | -
Arbutin 6-phosphate glucohydrolase | H2O + arbutin 6-phosphate <-> hydroquinone + beta-D-glucose 6-phosphate(2-) | intracellular | 3.2.1.86 | SFxv_3166 or SFxv_4069 | -
Salicin 6-phosphate glucohydrolase | H2O + salicin-6-phosphate <-> salicyl alcohol + beta-D-glucose 6-phosphate(2-) | intracellular | 3.2.1.86 | SFxv_3166 or SFxv_4069 | -
ADP:D-glucose 6-phosphotransferase | H(+) + AMP + alpha-D-glucose 6-phosphate(2-) <-> ADP + alpha-D-glucose | intracellular | 2.7.1.147 | SFxv_2701 | -
D-Glucose-1-phosphate:D-glucose-1-phosphate 6-phosphotransferase | alpha-D-glucose 1,6-bisphosphate(4-) + alpha-D-glucose <-> 2 alpha-D-glucose 1-phosphate(2-) | intracellular | 2.7.1.41 | SFxv_1091 | -
ADP:D-fructose-6-phosphate 1-phosphotransferase | H(+) + AMP + D-fructofuranose 1,6-bisphosphate(4-) <-> ADP + beta-D-fructofuranose 6-phosphate(2-) | intracellular | 2.7.1.146 | SFxv_1690 or SFxv_4355 or SFxv_4364 or SFxv_4643 | -
ATP:3-phospho-D-glycerate 1-phosphotransferase | 3-phosphonato-D-glyceroyl phosphate(4-) + ADP <-> 3-phospho-D-glycerate + ATP | intracellular | 2.7.2.3 | SFxv_3190 | -

Genes: SFxv_2388, SFxv_3189, SFxv_1413, SFxv_1955, SFxv_3953, SFxv_0117, SFxv_0076, SFxv_0077, SFxv_4122, SFxv_4123, SFxv_4189, SFxv_4190, SFxv_0118, SFxv_0119, SFxv_1912, SFxv_2088, SFxv_2819, SFxv_1712, SFxv_3065, SFxv_0605, SFxv_3979, SFxv_4821, SFxv_1630, SFxv_4358, SFxv_1690, SFxv_4355, SFxv_4364, SFxv_4643, SFxv_1257, SFxv_1847, SFxv_2721, SFxv_4557, SFxv_0667, SFxv_2701, SFxv_1629, SFxv_0604, SFxv_1091, SFxv_0628, SFxv_0629, SFxv_3190, SFxv_4110, SFxv_3166, SFxv_4069, SFxv_3735, SFxv_4396, SFxv_3972, SFxv_0843, SFxv_3461, SFxv_4391, SFxv_2038

Subsystem: Glycolysis / Gluconeogenesis